AGORA2 Escherichia coli KD2: genome-scale metabolic model of Escherichia coli KD2 (version 2.01)
AGORA2 reconstructs the metabolism of human-associated microbes: drafts from KBase/ModelSEED refined with the DEMETER pipeline (Heinken et al. 2023, PMID 36658342).

The model has 3630 reactions, 3162 metabolites and 1435 genes. Metabolites by compartment: cytosol 2034, extracellular space 564, periplasm 564.

Subsystems (reactions, genes):
- Transport, periplasmatic: 1156, 0
- Exchange/demand reaction: 584, 113
- Glycerophospholipid metabolism: 204, 75
- Drug metabolism: 185, 4
- Fatty acid synthesis: 132, 14
- Nucleotide interconversion: 86, 73
- Arginine and proline metabolism: 44, 68
- Cell wall biosynthesis: 39, 39
- Reactions with no subsystem: 39, 18
- Glycolysis/gluconeogenesis: 38, 71
- Xenobiotics metabolism: 36, 47
- Pyruvate metabolism: 34, 75
- Phenylalanine metabolism: 33, 39
- Valine, leucine, and isoleucine metabolism: 32, 38
- Lipopolysaccharide biosynthesis: 31, 32
- Pentose and glucuronate interconversions: 30, 51
- Pentose phosphate pathway: 30, 50
- Methionine and cysteine metabolism: 30, 41
- Folate metabolism: 29, 33
- Fructose and mannose metabolism: 29, 52
- Ubiquinone and other terpenoid-quinone biosynthesis: 28, 17
- Starch and sucrose metabolism: 27, 34
- Citric acid cycle: 26, 40
- Flavonoid, isoflavonoid, and polyphenol metabolism: 24, 22
- Pyrimidine synthesis: 23, 22
- Glyoxylate and dicarboxylate metabolism: 22, 46
- Glycine, serine, alanine, and threonine metabolism: 22, 43
- Fatty acid oxidation: 21, 27
- Vitamin B12 metabolism: 21, 16
- Lysine metabolism: 20, 23
- NAD metabolism: 20, 26
- Terpenoid backbone biosynthesis: 20, 16
- Biotin metabolism: 19, 13
- Propanoate metabolism: 18, 34
- Tyrosine metabolism: 18, 35
- Tryptophan metabolism: 18, 29
- Aminosugar metabolism: 18, 33
- Peptide metabolism: 18, 11
- Purine catabolism: 17, 24
- Miscellaneous: 17, 34
- Pyrimidine catabolism: 16, 19
- Vitamin B2 metabolism: 16, 20
- Histidine metabolism: 16, 19
- Vitamin B6 metabolism: 15, 23
- Thiamine metabolism: 15, 22
- Galactose metabolism: 15, 22
- Sulfur metabolism: 14, 21
- CoA synthesis: 13, 11
- Purine synthesis: 13, 14
- Sphingolipid metabolism: 13, 7
- Alanine and aspartate metabolism: 13, 25
- Butanoate metabolism: 12, 12
- Glutathione metabolism: 12, 24
- Glutamate metabolism: 12, 21
- Urea cycle: 9, 18
- Heme synthesis: 9, 11
- Inositol phosphate metabolism: 9, 9
- Ascorbate and aldarate metabolism: 8, 11
- Beta-alanine metabolism: 8, 23
- N-glycan degradation: 8, 7
- Nitrogen metabolism: 7, 6
- Aminobenzoate degradation: 6, 8
- Bile acid metabolism: 6, 2
- Plant polysaccharide degradation: 6, 5
- Nucleotide sugar metabolism: 6, 16
- Others: 6, 8
- Vitamin A metabolism: 6, 17
- Methane metabolism: 5, 6
- O-glycan degradation: 5, 2
- Unassigned: 5, 8
- Benzoate degradation: 4, 4
- Nucleotide salvage pathway: 4, 6
- Phenylpropanoid biosynthesis: 4, 4
- Cholesterol metabolism: 4, 3
- Squalene and cholesterol synthesis: 4, 6
- Primary amine metabolism: 4, 5
- Geraniol degradation: 4, 9
- Fluorobenzoate degradation: 3, 1
- Tetrahydrobiopterin metabolism: 3, 2
- Fatty acid biosynthesis: 3, 2
- Taurine and hypotaurine metabolism: 3, 8
- ROS detoxification: 3, 9
- Zeatin biosynthesis: 2, 2
- Toluene degradation: 2, 3
- Atrazine degradation: 2, 2
- Oxidative phosphorylation: 2, 4
- Steroid metabolism: 2, 4
- Biosynthesis of siderophore group nonribosomal peptides: 2, 4
- Polyketide sugar unit biosynthesis: 2, 2
- Nicotine degradation: 2, 2
- Diterpenoid biosynthesis: 2, 1
- tRNA Charging: 2, 5
- Bile acid synthesis: 2, 14
- Histone phosphorylation: 2, 5
- Limonene and pinene degradation: 2, 3
- Naphthalene degradation: 2, 4
- CoA catabolism: 2, 3
- Isoquinoline alkaloid biosynthesis: 2, 2
- Selenoamino acid metabolism: 2, 5
- Carbon fixation pathways in prokaryotes: 1, 4
- Glycine, serine and threonine metabolism: 1, 1
- Transport, extracellular: 1, 0
- C5-branched dibasic acid metabolism: 1, 2
- Heparan sulfate degradation: 1, 1
- Glycosphingolipid metabolism: 1, 1
- Arachidonic acid metabolism: 1, 2
- D-Arginine and D-ornithine metabolism: 1, 2
- Cyanoamino acid metabolism: 1, 3
- Lipoate metabolism: 1, 2
- Carbon fixation in photosynthetic organisms: 1, 1